One subsystem of SRR9206439.asm1 (Gibbons-Lab/2021_microbiome_course_data), a genome-scale metabolic model of an organism or community that the file does not name: 5 reactions and 3 genes.
The model file names no subsystems; reactions are grouped by the subsystem or pathway that their identifiers have in BiGG, VMH, KEGG or MetaCyc, so a group may be only a fragment of its pathway.

1. Nicotinate-mononucleotide adenylyltransferase, EC 6.3.5.1
   ATP + Deamino-NAD+ + L-Glutamine + H2O → AMP + L-Glutamate + H+ + NAD+ + Diphosphate  (cytosol)
   Genes: k141_82_59
   Rhea 24384, 24385; KEGG R00257; MetaNetX MNXR97678

2. Nicotinamide ribonucleotide phosphohydrolase, EC 3.1.3.-, 3.1.3.5
   H2O + NMN → Phosphate + N Ribosylnicotinamide  (cytosol)
   Genes: k141_71_111
   Rhea 30815, 30816; KEGG R02323; MetaNetX MNXR101970

3. Purine nucleoside phosphorylase, EC 2.4.2.1
   Phosphate + N Ribosylnicotinamide ⇌ H+ + Nicotinamide + Alpha-D-Ribose 1-phosphate  (cytosol)
   Genes: k141_19_11
   KEGG R02294; MetaNetX MNXR103048

4. Nucleotide phosphatase, EC 2.4.2.1
   H+ + Nicotinate + Alpha-D-Ribose 1-phosphate → Nicotinate D-ribonucleoside + Phosphate  (cytosol)
   Genes: k141_19_11
   KEGG R02295; MetaNetX MNXR102011

5. 5'-nucleotidase, EC 3.1.3.-, 3.1.3.5
   H2O + Nicotinate D-ribonucleotide → Nicotinate D-ribonucleoside + Phosphate  (cytosol)
   Genes: k141_71_111
   Rhea 30935, 30936; KEGG R03346; MetaNetX MNXR102027

Genes: k141_82_59, k141_71_111, k141_19_11

Subsystem: NAD Metabolism